ecModel_batch (SysBioChalmers/workshops): Biosynthesis of secondary metabolites (part 6 of 8)
Organism: Saccharomyces cerevisiae S288C
1125 reactions and 293 genes.

reaction | equation | compartment | EC | gene rule | PMID
r_2235No1: peroxisomal acyl-CoA thioesterase (18:1) (No1) | H2O [peroxisome] + oleoyl-CoA [peroxisome] + 3.1214e-06 prot_P41903 [cytoplasm] → CoA [peroxisome] + H+ [peroxisome] + oleate [peroxisome] | several | - | TES1 [YJR019C] | -
r_2242No1: acyl-CoA oxidase (palmitoleoyl-CoA) (No1) | oxygen [peroxisome] + palmitoleoyl-CoA(4-) [peroxisome] + 3.2337e-05 prot_P13711 [cytoplasm] → hydrogen peroxide [peroxisome] + trans-2,cis-9-hexadecadienoyl-CoA [peroxisome] | several | - | POX1 [YGL205W] | -
r_2245No1: acyl-CoA oxidase (oleoyl-CoA) (No1) | oleoyl-CoA [peroxisome] + oxygen [peroxisome] + 3.2337e-05 prot_P13711 [cytoplasm] → hydrogen peroxide [peroxisome] + trans-2,cis-9-octadecadienoyl-CoA [peroxisome] | several | - | POX1 [YGL205W] | -
r_2283No1: acetyl-CoA C-acyltransferase (acetyl-CoA) (No1) | CoA [peroxisome] + acetoacetyl-CoA [peroxisome] + 1.8769e-05 prot_P27796 [cytoplasm] → 2 acetyl-CoA [peroxisome] | several | - | POT1 [YIL160C] | -
r_2284No1: acetyl-CoA C-acyltransferase (butanoyl-CoA) (No1) | CoA [peroxisome] + 3-oxohexanoyl-CoA [peroxisome] + 1.8769e-05 prot_P27796 [cytoplasm] → acetyl-CoA [peroxisome] + butanoyl-CoA [peroxisome] | several | - | POT1 [YIL160C] | -
r_2232No1: peroxisomal acyl-CoA thioesterase (4:0) (No1) | H2O [peroxisome] + butanoyl-CoA [peroxisome] + 3.1214e-06 prot_P41903 [cytoplasm] → CoA [peroxisome] + H+ [peroxisome] + butyrate [peroxisome] | several | - | TES1 [YJR019C] | -
r_2236No1: acyl-CoA oxidase (butanoyl-CoA) (No1) | oxygen [peroxisome] + butanoyl-CoA [peroxisome] + 3.2337e-05 prot_P13711 [cytoplasm] → hydrogen peroxide [peroxisome] + but-2-enoyl-CoA [peroxisome] | several | - | POX1 [YGL205W] | -
r_2285No1: acetyl-CoA C-acyltransferase (hexanoyl-CoA) (No1) | CoA [peroxisome] + 3-oxooctanoyl-CoA [peroxisome] + 1.8769e-05 prot_P27796 [cytoplasm] → acetyl-CoA [peroxisome] + hexanoyl-CoA [peroxisome] | several | - | POT1 [YIL160C] | -
r_2233No1: peroxisomal acyl-CoA thioesterase (6:0) (No1) | H2O [peroxisome] + hexanoyl-CoA [peroxisome] + 0.023148 prot_P41903 [cytoplasm] → CoA [peroxisome] + H+ [peroxisome] + hexanoate [peroxisome] | several | - | TES1 [YJR019C] | -
r_2237No1: acyl-CoA oxidase (hexanoyl-CoA) (No1) | oxygen [peroxisome] + hexanoyl-CoA [peroxisome] + 3.2337e-05 prot_P13711 [cytoplasm] → hydrogen peroxide [peroxisome] + trans-hex-2-enoyl-CoA [peroxisome] | several | - | POX1 [YGL205W] | -
r_2286No1: acetyl-CoA C-acyltransferase (stearoyl-CoA) (No1) | CoA [peroxisome] + 3-oxoicosanoyl-CoA [peroxisome] + 1.8769e-05 prot_P27796 [cytoplasm] → acetyl-CoA [peroxisome] + stearoyl-CoA [peroxisome] | several | - | POT1 [YIL160C] | -
r_0124No1: acyl-CoA oxidase (octadecanoyl-CoA) (No1) | oxygen [peroxisome] + stearoyl-CoA [peroxisome] + 3.2337e-05 prot_P13711 [cytoplasm] → hydrogen peroxide [peroxisome] + trans-octadec-2-enoyl-CoA [peroxisome] | several | - | POX1 [YGL205W] | -
r_0849No1: peroxisomal acyl-CoA thioesterase (No1) | H2O [peroxisome] + stearoyl-CoA [peroxisome] + 0.01462 prot_P41903 [cytoplasm] → CoA [peroxisome] + H+ [peroxisome] + stearate [peroxisome] | several | - | TES1 [YJR019C] | -
r_2287No1: acetyl-CoA C-acyltransferase (icosanoyl-CoA) (No1) | CoA [peroxisome] + 3-oxodocosanoyl-CoA [peroxisome] + 1.8769e-05 prot_P27796 [cytoplasm] → acetyl-CoA [peroxisome] + icosanoyl-CoA [peroxisome] | several | - | POT1 [YIL160C] | -
r_2239No1: acyl-CoA oxidase (icosanoyl-CoA) (No1) | oxygen [peroxisome] + icosanoyl-CoA [peroxisome] + 3.2337e-05 prot_P13711 [cytoplasm] → hydrogen peroxide [peroxisome] + trans-icos-2-enoyl-CoA [peroxisome] | several | - | POX1 [YGL205W] | -
r_2288No1: acetyl-CoA C-acyltransferase (docosanoyl-CoA) (No1) | CoA [peroxisome] + 3-oxotetracosanoyl-CoA [peroxisome] + 1.8769e-05 prot_P27796 [cytoplasm] → acetyl-CoA [peroxisome] + docosanoyl-CoA [peroxisome] | several | - | POT1 [YIL160C] | -
r_2240No1: acyl-CoA oxidase (docosanoyl-CoA) (No1) | oxygen [peroxisome] + docosanoyl-CoA [peroxisome] + 3.2337e-05 prot_P13711 [cytoplasm] → hydrogen peroxide [peroxisome] + trans-docos-2-enoyl-CoA [peroxisome] | several | - | POX1 [YGL205W] | -
r_2289No1: acetyl-CoA C-acyltransferase (cis-tetradec-7-enoyl-CoA) (No1) | CoA [peroxisome] + 3-oxo-cis-hexadec-9-enoyl-CoA [peroxisome] + 1.8769e-05 prot_P27796 [cytoplasm] → acetyl-CoA [peroxisome] + cis-tetradec-7-enoyl-CoA [peroxisome] | several | - | POT1 [YIL160C] | -
r_2243No1: acyl-CoA oxidase (cis-tetradec-7-enoyl-CoA) (No1) | oxygen [peroxisome] + cis-tetradec-7-enoyl-CoA [peroxisome] + 3.2337e-05 prot_P13711 [cytoplasm] → hydrogen peroxide [peroxisome] + trans-2,cis-7-tetradecadienoyl-CoA [peroxisome] | several | - | POX1 [YGL205W] | -
r_2290No1: acetyl-CoA C-acyltransferase (cis-dodec-5-enoyl-CoA) (No1) | CoA [peroxisome] + 3-oxo-cis-tetradec-7-enoyl-CoA [peroxisome] + 1.8769e-05 prot_P27796 [cytoplasm] → acetyl-CoA [peroxisome] + cis-dodec-5-enoyl-CoA [peroxisome] | several | - | POT1 [YIL160C] | -
r_2244No1: acyl-CoA oxidase (cis-dodec-5-enoyl-CoA) (No1) | oxygen [peroxisome] + cis-dodec-5-enoyl-CoA [peroxisome] + 3.2337e-05 prot_P13711 [cytoplasm] → hydrogen peroxide [peroxisome] + trans-2,cis-5-dodecadienoyl-CoA [peroxisome] | several | - | POX1 [YGL205W] | -
r_2291No1: acetyl-CoA C-acyltransferase (cis-dec-3-enoyl-CoA) (No1) | CoA [peroxisome] + 3-oxo-cis-dodec-5-enoyl-CoA [peroxisome] + 1.8769e-05 prot_P27796 [cytoplasm] → acetyl-CoA [peroxisome] + cis-dec-3-enoyl-CoA [peroxisome] | several | - | POT1 [YIL160C] | -
r_2292No1: acetyl-CoA C-acyltransferase (cis-hexadec-7-enoyl-CoA) (No1) | CoA [peroxisome] + 3-oxo-cis-octadec-9-enoyl-CoA [peroxisome] + 1.8769e-05 prot_P27796 [cytoplasm] → acetyl-CoA [peroxisome] + cis-hexadec-7-enoyl-CoA [peroxisome] | several | - | POT1 [YIL160C] | -
r_2246No1: acyl-CoA oxidase (cis-hexadec-7-enoyl-CoA) (No1) | oxygen [peroxisome] + cis-hexadec-7-enoyl-CoA [peroxisome] + 3.2337e-05 prot_P13711 [cytoplasm] → hydrogen peroxide [peroxisome] + trans-2,cis-7-hexadecadienoyl-CoA [peroxisome] | several | - | POX1 [YGL205W] | -
r_2293No1: acetyl-CoA C-acyltransferase (cis-tetradec-5-enoyl-CoA) (No1) | CoA [peroxisome] + 3-oxo-cis-hexadec-7-enoyl-CoA [peroxisome] + 1.8769e-05 prot_P27796 [cytoplasm] → acetyl-CoA [peroxisome] + cis-tetradec-5-enoyl-CoA [peroxisome] | several | - | POT1 [YIL160C] | -
r_2247No1: acyl-CoA oxidase (cis-tetradec-5-enoyl-CoA) (No1) | oxygen [peroxisome] + cis-tetradec-5-enoyl-CoA [peroxisome] + 3.2337e-05 prot_P13711 [cytoplasm] → hydrogen peroxide [peroxisome] + trans-2,cis-5-tetradecadienoyl-CoA [peroxisome] | several | - | POX1 [YGL205W] | -
r_2294No1: acetyl-CoA C-acyltransferase (cis-dodec-3-enoyl-CoA) (No1) | CoA [peroxisome] + 3-oxo-cis-tetradec-5-enoyl-CoA [peroxisome] + 1.8769e-05 prot_P27796 [cytoplasm] → acetyl-CoA [peroxisome] + cis-dodec-3-enoyl-CoA [peroxisome] | several | - | POT1 [YIL160C] | -
arm_r_2309: glycerol-3-phosphate acyltransferase (16:1), ER membrane (arm) | palmitoleoyl-CoA(4-) + glycerol 3-phosphate → pmet_r_2309 | endoplasmic reticulum membrane | - | SCT1 [YBL011W] or GPT2 [YKR067W] | -
r_2309No1: glycerol-3-phosphate acyltransferase (16:1), ER membrane (No1) | 0.0030259 prot_P32784 [cytoplasm] + pmet_r_2309 [endoplasmic reticulum membrane] → CoA [endoplasmic reticulum membrane] + 1-acyl-sn-glycerol 3-phosphate (16:1) [endoplasmic reticulum membrane] | several | - | SCT1 [YBL011W] | -
r_2334No1: 1-acyl-sn-glycerol-3-phosphate acyltransferase (1-16:1, 2-16:1), ER membrane (No1) | palmitoleoyl-CoA(4-) [endoplasmic reticulum membrane] + 1-acyl-sn-glycerol 3-phosphate (16:1) [endoplasmic reticulum membrane] + 8.2305e-06 prot_Q08548 [cytoplasm] → CoA [endoplasmic reticulum membrane] + phosphatidate (1-16:1, 2-16:1) [endoplasmic reticulum membrane] | several | - | ALE1 [YOR175C] | -
arm_r_2335: 1-acyl-sn-glycerol-3-phosphate acyltransferase (1-16:1, 2-18:1), ER membrane (arm) | oleoyl-CoA + 1-acyl-sn-glycerol 3-phosphate (16:1) → pmet_r_2335 | endoplasmic reticulum membrane | - | SLC1 [YDL052C] or ALE1 [YOR175C] | -
r_2335No1: 1-acyl-sn-glycerol-3-phosphate acyltransferase (1-16:1, 2-18:1), ER membrane (No1) | 0.0037037 prot_P33333 [cytoplasm] + pmet_r_2335 [endoplasmic reticulum membrane] → CoA [endoplasmic reticulum membrane] + phosphatidate (1-16:1, 2-18:1) [endoplasmic reticulum membrane] | several | - | SLC1 [YDL052C] | -
r_2335No2: 1-acyl-sn-glycerol-3-phosphate acyltransferase (1-16:1, 2-18:1), ER membrane (No2) | 8.2305e-06 prot_Q08548 [cytoplasm] + pmet_r_2335 [endoplasmic reticulum membrane] → CoA [endoplasmic reticulum membrane] + phosphatidate (1-16:1, 2-18:1) [endoplasmic reticulum membrane] | several | - | ALE1 [YOR175C] | -
r_2309No2: glycerol-3-phosphate acyltransferase (16:1), ER membrane (No2) | 0.0030259 prot_P36148 [cytoplasm] + pmet_r_2309 [endoplasmic reticulum membrane] → CoA [endoplasmic reticulum membrane] + 1-acyl-sn-glycerol 3-phosphate (16:1) [endoplasmic reticulum membrane] | several | - | GPT2 [YKR067W] | -
r_2311No1: glycerol-3-phosphate acyltransferase (18:1), ER membrane (No1) | oleoyl-CoA [endoplasmic reticulum membrane] + glycerol 3-phosphate [endoplasmic reticulum membrane] + 0.0030259 prot_P36148 [cytoplasm] → CoA [endoplasmic reticulum membrane] + 1-acyl-sn-glycerol 3-phosphate (18:1) [endoplasmic reticulum membrane] | several | - | GPT2 [YKR067W] | -
r_2338No1: 1-acyl-sn-glycerol-3-phosphate acyltransferase (1-18:1, 2-16:1), ER membrane (No1) | palmitoleoyl-CoA(4-) [endoplasmic reticulum membrane] + 1-acyl-sn-glycerol 3-phosphate (18:1) [endoplasmic reticulum membrane] + 8.2305e-06 prot_Q08548 [cytoplasm] → CoA [endoplasmic reticulum membrane] + phosphatidate (1-18:1, 2-16:1) [endoplasmic reticulum membrane] | several | - | ALE1 [YOR175C] | -
arm_r_2339: 1-acyl-sn-glycerol-3-phosphate acyltransferase (1-18:1, 2-18:1), ER membrane (arm) | oleoyl-CoA + 1-acyl-sn-glycerol 3-phosphate (18:1) → pmet_r_2339 | endoplasmic reticulum membrane | - | SLC1 [YDL052C] or ALE1 [YOR175C] | -
r_2339No1: 1-acyl-sn-glycerol-3-phosphate acyltransferase (1-18:1, 2-18:1), ER membrane (No1) | 0.0037037 prot_P33333 [cytoplasm] + pmet_r_2339 [endoplasmic reticulum membrane] → CoA [endoplasmic reticulum membrane] + phosphatidate (1-18:1, 2-18:1) [endoplasmic reticulum membrane] | several | - | SLC1 [YDL052C] | -
r_2339No2: 1-acyl-sn-glycerol-3-phosphate acyltransferase (1-18:1, 2-18:1), ER membrane (No2) | 8.2305e-06 prot_Q08548 [cytoplasm] + pmet_r_2339 [endoplasmic reticulum membrane] → CoA [endoplasmic reticulum membrane] + phosphatidate (1-18:1, 2-18:1) [endoplasmic reticulum membrane] | several | - | ALE1 [YOR175C] | -
arm_r_2313: dihydroxyacetone phosphate acyltransferase (16:1), ER membrane (arm) | palmitoleoyl-CoA(4-) + dihydroxyacetone phosphate → pmet_r_2313 | endoplasmic reticulum membrane | - | SCT1 [YBL011W] or GPT2 [YKR067W] | -
r_2313No1: dihydroxyacetone phosphate acyltransferase (16:1), ER membrane (No1) | 0.0030259 prot_P32784 [cytoplasm] + pmet_r_2313 [endoplasmic reticulum membrane] → CoA [endoplasmic reticulum membrane] + acylglycerone phosphate (16:1) [endoplasmic reticulum membrane] | several | - | SCT1 [YBL011W] | -
r_2313No2: dihydroxyacetone phosphate acyltransferase (16:1), ER membrane (No2) | 0.0030259 prot_P36148 [cytoplasm] + pmet_r_2313 [endoplasmic reticulum membrane] → CoA [endoplasmic reticulum membrane] + acylglycerone phosphate (16:1) [endoplasmic reticulum membrane] | several | - | GPT2 [YKR067W] | -
r_2315No1: dihydroxyacetone phosphate acyltransferase (18:1), ER membrane (No1) | oleoyl-CoA [endoplasmic reticulum membrane] + dihydroxyacetone phosphate [endoplasmic reticulum membrane] + 0.0030259 prot_P36148 [cytoplasm] → CoA [endoplasmic reticulum membrane] + acylglycerone phosphate (18:1) [endoplasmic reticulum membrane] | several | - | GPT2 [YKR067W] | -
r_2316No1: glycerol-3-phosphate acyltransferase (16:0), lipid particle (No1) | glycerol 3-phosphate [lipid particle] + palmitoyl-CoA [lipid particle] + 0.0030259 prot_P36148 [cytoplasm] → CoA [lipid particle] + 1-acyl-sn-glycerol 3-phosphate (16:0) [lipid particle] | several | - | GPT2 [YKR067W] | -
arm_r_2340: 1-acyl-sn-glycerol-3-phosphate acyltransferase (1-16:0, 2-18:1), lipid particle (arm) | oleoyl-CoA + 1-acyl-sn-glycerol 3-phosphate (16:0) → pmet_r_2340 | lipid particle | - | SLC1 [YDL052C] or TGL4 [YKR089C] or TGL5 [YOR081C] | -
r_2340No1: 1-acyl-sn-glycerol-3-phosphate acyltransferase (1-16:0, 2-18:1), lipid particle (No1) | 0.0037037 prot_P33333 [cytoplasm] + pmet_r_2340 [lipid particle] → CoA [lipid particle] + phosphatidate (1-16:0, 2-18:1) [lipid particle] | several | - | SLC1 [YDL052C] | -
r_2340No2: 1-acyl-sn-glycerol-3-phosphate acyltransferase (1-16:0, 2-18:1), lipid particle (No2) | pmet_r_2340 [lipid particle] + 2.2584e-05 prot_P36165 [cytoplasm] → CoA [lipid particle] + phosphatidate (1-16:0, 2-18:1) [lipid particle] | several | - | TGL4 [YKR089C] | -
r_2340No3: 1-acyl-sn-glycerol-3-phosphate acyltransferase (1-16:0, 2-18:1), lipid particle (No3) | pmet_r_2340 [lipid particle] + 2.2584e-05 prot_Q12043 [cytoplasm] → CoA [lipid particle] + phosphatidate (1-16:0, 2-18:1) [lipid particle] | several | - | TGL5 [YOR081C] | -
r_2317No1: glycerol-3-phosphate acyltransferase (16:1), lipid particle (No1) | glycerol 3-phosphate [lipid particle] + palmitoleoyl-CoA(4-) [lipid particle] + 0.0030259 prot_P36148 [cytoplasm] → CoA [lipid particle] + 1-acyl-sn-glycerol 3-phosphate (16:1) [lipid particle] | several | - | GPT2 [YKR067W] | -
arm_r_2341: 1-acyl-sn-glycerol-3-phosphate acyltransferase (1-16:1, 2-18:1), lipid particle (arm) | oleoyl-CoA + 1-acyl-sn-glycerol 3-phosphate (16:1) → pmet_r_2341 | lipid particle | - | SLC1 [YDL052C] or TGL4 [YKR089C] or TGL5 [YOR081C] | -
r_2341No1: 1-acyl-sn-glycerol-3-phosphate acyltransferase (1-16:1, 2-18:1), lipid particle (No1) | 0.0037037 prot_P33333 [cytoplasm] + pmet_r_2341 [lipid particle] → CoA [lipid particle] + phosphatidate (1-16:1, 2-18:1) [lipid particle] | several | - | SLC1 [YDL052C] | -
r_2341No2: 1-acyl-sn-glycerol-3-phosphate acyltransferase (1-16:1, 2-18:1), lipid particle (No2) | 2.2584e-05 prot_P36165 [cytoplasm] + pmet_r_2341 [lipid particle] → CoA [lipid particle] + phosphatidate (1-16:1, 2-18:1) [lipid particle] | several | - | TGL4 [YKR089C] | -
r_2341No3: 1-acyl-sn-glycerol-3-phosphate acyltransferase (1-16:1, 2-18:1), lipid particle (No3) | 2.2584e-05 prot_Q12043 [cytoplasm] + pmet_r_2341 [lipid particle] → CoA [lipid particle] + phosphatidate (1-16:1, 2-18:1) [lipid particle] | several | - | TGL5 [YOR081C] | -
r_2318No1: glycerol-3-phosphate acyltransferase (18:0), lipid particle (No1) | glycerol 3-phosphate [lipid particle] + stearoyl-CoA [lipid particle] + 0.0030259 prot_P36148 [cytoplasm] → CoA [lipid particle] + 1-acyl-sn-glycerol 3-phosphate (18:0) [lipid particle] | several | - | GPT2 [YKR067W] | -
arm_r_2342: 1-acyl-sn-glycerol-3-phosphate acyltransferase (1-18:0, 2-18:1), lipid particle (arm) | oleoyl-CoA + 1-acyl-sn-glycerol 3-phosphate (18:0) → pmet_r_2342 | lipid particle | - | SLC1 [YDL052C] or TGL4 [YKR089C] or TGL5 [YOR081C] | -
r_2342No1: 1-acyl-sn-glycerol-3-phosphate acyltransferase (1-18:0, 2-18:1), lipid particle (No1) | 0.0037037 prot_P33333 [cytoplasm] + pmet_r_2342 [lipid particle] → CoA [lipid particle] + phosphatidate (1-18:0, 2-18:1) [lipid particle] | several | - | SLC1 [YDL052C] | -
r_2342No2: 1-acyl-sn-glycerol-3-phosphate acyltransferase (1-18:0, 2-18:1), lipid particle (No2) | 2.2584e-05 prot_P36165 [cytoplasm] + pmet_r_2342 [lipid particle] → CoA [lipid particle] + phosphatidate (1-18:0, 2-18:1) [lipid particle] | several | - | TGL4 [YKR089C] | -
r_2342No3: 1-acyl-sn-glycerol-3-phosphate acyltransferase (1-18:0, 2-18:1), lipid particle (No3) | 2.2584e-05 prot_Q12043 [cytoplasm] + pmet_r_2342 [lipid particle] → CoA [lipid particle] + phosphatidate (1-18:0, 2-18:1) [lipid particle] | several | - | TGL5 [YOR081C] | -
r_2319No1: glycerol-3-phosphate acyltransferase (18:1), lipid particle (No1) | glycerol 3-phosphate [lipid particle] + oleoyl-CoA [lipid particle] + 0.0030259 prot_P36148 [cytoplasm] → CoA [lipid particle] + 1-acyl-sn-glycerol 3-phosphate (18:1) [lipid particle] | several | - | GPT2 [YKR067W] | -
arm_r_2343: 1-acyl-sn-glycerol-3-phosphate acyltransferase (1-18:1, 2-18:1), lipid particle (arm) | oleoyl-CoA + 1-acyl-sn-glycerol 3-phosphate (18:1) → pmet_r_2343 | lipid particle | - | SLC1 [YDL052C] or TGL4 [YKR089C] or TGL5 [YOR081C] | -
r_2343No1: 1-acyl-sn-glycerol-3-phosphate acyltransferase (1-18:1, 2-18:1), lipid particle (No1) | 0.0037037 prot_P33333 [cytoplasm] + pmet_r_2343 [lipid particle] → CoA [lipid particle] + phosphatidate (1-18:1, 2-18:1) [lipid particle] | several | - | SLC1 [YDL052C] | -
r_2343No2: 1-acyl-sn-glycerol-3-phosphate acyltransferase (1-18:1, 2-18:1), lipid particle (No2) | 2.2584e-05 prot_P36165 [cytoplasm] + pmet_r_2343 [lipid particle] → CoA [lipid particle] + phosphatidate (1-18:1, 2-18:1) [lipid particle] | several | - | TGL4 [YKR089C] | -
r_2343No3: 1-acyl-sn-glycerol-3-phosphate acyltransferase (1-18:1, 2-18:1), lipid particle (No3) | 2.2584e-05 prot_Q12043 [cytoplasm] + pmet_r_2343 [lipid particle] → CoA [lipid particle] + phosphatidate (1-18:1, 2-18:1) [lipid particle] | several | - | TGL5 [YOR081C] | -
r_2320No1: dihydroxyacetone phosphate acyltransferase (16:0), lipid particle (No1) | dihydroxyacetone phosphate [lipid particle] + palmitoyl-CoA [lipid particle] + 0.0030259 prot_P36148 [cytoplasm] → CoA [lipid particle] + acylglycerone phosphate (16:0) [lipid particle] | several | - | GPT2 [YKR067W] | -
r_2321No1: dihydroxyacetone phosphate acyltransferase (16:1), lipid particle (No1) | dihydroxyacetone phosphate [lipid particle] + palmitoleoyl-CoA(4-) [lipid particle] + 0.0030259 prot_P36148 [cytoplasm] → CoA [lipid particle] + acylglycerone phosphate (16:1) [lipid particle] | several | - | GPT2 [YKR067W] | -
r_2322No1: dihydroxyacetone phosphate acyltransferase (18:0), lipid particle (No1) | dihydroxyacetone phosphate [lipid particle] + stearoyl-CoA [lipid particle] + 0.0030259 prot_P36148 [cytoplasm] → CoA [lipid particle] + acylglycerone phosphate (18:0) [lipid particle] | several | - | GPT2 [YKR067W] | -
r_2323No1: dihydroxyacetone phosphate acyltransferase (18:1), lipid particle (No1) | dihydroxyacetone phosphate [lipid particle] + oleoyl-CoA [lipid particle] + 0.0030259 prot_P36148 [cytoplasm] → CoA [lipid particle] + acylglycerone phosphate (18:1) [lipid particle] | several | - | GPT2 [YKR067W] | -
r_2464No1: PS decarboxylase (1-16:0, 2-16:1), mitochondrial membrane (No1) | H+ [mitochondrial membrane] + phosphatidyl-L-serine (1-16:0, 2-16:1) [mitochondrial membrane] + 0.0052083 prot_P39006 [cytoplasm] → CO2 [mitochondrial membrane] + phosphatidylethanolamine (1-16:0, 2-16:1) [mitochondrial membrane] | several | - | PSD1 [YNL169C] | -
r_2465No1: PS decarboxylase (1-16:1, 2-16:1), mitochondrial membrane (No1) | H+ [mitochondrial membrane] + phosphatidyl-L-serine (1-16:1, 2-16:1) [mitochondrial membrane] + 0.0052083 prot_P39006 [cytoplasm] → CO2 [mitochondrial membrane] + phosphatidylethanolamine (1-16:1, 2-16:1) [mitochondrial membrane] | several | - | PSD1 [YNL169C] | -
r_2466No1: PS decarboxylase (1-18:0, 2-16:1), mitochondrial membrane (No1) | H+ [mitochondrial membrane] + phosphatidyl-L-serine (1-18:0, 2-16:1) [mitochondrial membrane] + 0.0052083 prot_P39006 [cytoplasm] → CO2 [mitochondrial membrane] + phosphatidylethanolamine (1-18:0, 2-16:1) [mitochondrial membrane] | several | - | PSD1 [YNL169C] | -
r_2467No1: PS decarboxylase (1-18:1, 2-16:1), mitochondrial membrane (No1) | H+ [mitochondrial membrane] + phosphatidyl-L-serine (1-18:1, 2-16:1) [mitochondrial membrane] + 0.0052083 prot_P39006 [cytoplasm] → CO2 [mitochondrial membrane] + phosphatidylethanolamine (1-18:1, 2-16:1) [mitochondrial membrane] | several | - | PSD1 [YNL169C] | -
r_2468No1: PS decarboxylase (1-16:0, 2-18:1), mitochondrial membrane (No1) | H+ [mitochondrial membrane] + phosphatidyl-L-serine (1-16:0, 2-18:1) [mitochondrial membrane] + 0.0052083 prot_P39006 [cytoplasm] → CO2 [mitochondrial membrane] + phosphatidylethanolamine (1-16:0, 2-18:1) [mitochondrial membrane] | several | - | PSD1 [YNL169C] | -
r_2469No1: PS decarboxylase (1-16:1, 2-18:1), mitochondrial membrane (No1) | H+ [mitochondrial membrane] + phosphatidyl-L-serine (1-16:1, 2-18:1) [mitochondrial membrane] + 0.0052083 prot_P39006 [cytoplasm] → CO2 [mitochondrial membrane] + phosphatidylethanolamine (1-16:1, 2-18:1) [mitochondrial membrane] | several | - | PSD1 [YNL169C] | -
r_2470No1: PS decarboxylase (1-18:0, 2-18:1), mitochondrial membrane (No1) | H+ [mitochondrial membrane] + phosphatidyl-L-serine (1-18:0, 2-18:1) [mitochondrial membrane] + 0.0052083 prot_P39006 [cytoplasm] → CO2 [mitochondrial membrane] + phosphatidylethanolamine (1-18:0, 2-18:1) [mitochondrial membrane] | several | - | PSD1 [YNL169C] | -
r_2471No1: PS decarboxylase (1-18:1, 2-18:1), mitochondrial membrane (No1) | H+ [mitochondrial membrane] + phosphatidyl-L-serine (1-18:1, 2-18:1) [mitochondrial membrane] + 0.0052083 prot_P39006 [cytoplasm] → CO2 [mitochondrial membrane] + phosphatidylethanolamine (1-18:1, 2-18:1) [mitochondrial membrane] | several | - | PSD1 [YNL169C] | -
r_2472No1: PS decarboxylase (1-16:0, 2-16:1), Golgi membrane (No1) | phosphatidyl-L-serine (1-16:0, 2-16:1) [Golgi membrane] + H+ [Golgi membrane] + 0.0052083 prot_P53037 [cytoplasm] → CO2 [Golgi membrane] + phosphatidylethanolamine (1-16:0, 2-16:1) [Golgi membrane] | several | - | PSD2 [YGR170W] | -
r_2473No1: PS decarboxylase (1-16:1, 2-16:1), Golgi membrane (No1) | H+ [Golgi membrane] + phosphatidyl-L-serine (1-16:1, 2-16:1) [Golgi membrane] + 0.0052083 prot_P53037 [cytoplasm] → CO2 [Golgi membrane] + phosphatidylethanolamine (1-16:1, 2-16:1) [Golgi membrane] | several | - | PSD2 [YGR170W] | -
r_2474No1: PS decarboxylase (1-18:0, 2-16:1), Golgi membrane (No1) | H+ [Golgi membrane] + phosphatidyl-L-serine (1-18:0, 2-16:1) [Golgi membrane] + 0.0052083 prot_P53037 [cytoplasm] → CO2 [Golgi membrane] + phosphatidylethanolamine (1-18:0, 2-16:1) [Golgi membrane] | several | - | PSD2 [YGR170W] | -
r_2475No1: PS decarboxylase (1-18:1, 2-16:1), Golgi membrane (No1) | H+ [Golgi membrane] + phosphatidyl-L-serine (1-18:1, 2-16:1) [Golgi membrane] + 0.0052083 prot_P53037 [cytoplasm] → CO2 [Golgi membrane] + phosphatidylethanolamine (1-18:1, 2-16:1) [Golgi membrane] | several | - | PSD2 [YGR170W] | -
r_2476No1: PS decarboxylase (1-16:0, 2-18:1), Golgi membrane (No1) | H+ [Golgi membrane] + phosphatidyl-L-serine (1-16:0, 2-18:1) [Golgi membrane] + 0.0052083 prot_P53037 [cytoplasm] → CO2 [Golgi membrane] + phosphatidylethanolamine (1-16:0, 2-18:1) [Golgi membrane] | several | - | PSD2 [YGR170W] | -
r_2477No1: PS decarboxylase (1-16:1, 2-18:1), Golgi membrane (No1) | H+ [Golgi membrane] + phosphatidyl-L-serine (1-16:1, 2-18:1) [Golgi membrane] + 0.0052083 prot_P53037 [cytoplasm] → CO2 [Golgi membrane] + phosphatidylethanolamine (1-16:1, 2-18:1) [Golgi membrane] | several | - | PSD2 [YGR170W] | -
r_2478No1: PS decarboxylase (1-18:0, 2-18:1), Golgi membrane (No1) | H+ [Golgi membrane] + phosphatidyl-L-serine (1-18:0, 2-18:1) [Golgi membrane] + 0.0052083 prot_P53037 [cytoplasm] → CO2 [Golgi membrane] + phosphatidylethanolamine (1-18:0, 2-18:1) [Golgi membrane] | several | - | PSD2 [YGR170W] | -
r_2479No1: PS decarboxylase (1-18:1, 2-18:1), Golgi membrane (No1) | H+ [Golgi membrane] + phosphatidyl-L-serine (1-18:1, 2-18:1) [Golgi membrane] + 0.0052083 prot_P53037 [cytoplasm] → CO2 [Golgi membrane] + phosphatidylethanolamine (1-18:1, 2-18:1) [Golgi membrane] | several | - | PSD2 [YGR170W] | -
r_2480No1: PS decarboxylase (1-16:0, 2-16:1), vacuolar membrane (No1) | phosphatidyl-L-serine (1-16:0, 2-16:1) [vacuolar membrane] + H+ [vacuolar membrane] + 0.0052083 prot_P53037 [cytoplasm] → CO2 [vacuolar membrane] + phosphatidylethanolamine (1-16:0, 2-16:1) [vacuolar membrane] | several | - | PSD2 [YGR170W] | -
r_2481No1: PS decarboxylase (1-16:1, 2-16:1), vacuolar membrane (No1) | H+ [vacuolar membrane] + phosphatidyl-L-serine (1-16:1, 2-16:1) [vacuolar membrane] + 0.0052083 prot_P53037 [cytoplasm] → CO2 [vacuolar membrane] + phosphatidylethanolamine (1-16:1, 2-16:1) [vacuolar membrane] | several | - | PSD2 [YGR170W] | -
r_2482No1: PS decarboxylase (1-18:0, 2-16:1), vacuolar membrane (No1) | H+ [vacuolar membrane] + phosphatidyl-L-serine (1-18:0, 2-16:1) [vacuolar membrane] + 0.0052083 prot_P53037 [cytoplasm] → CO2 [vacuolar membrane] + phosphatidylethanolamine (1-18:0, 2-16:1) [vacuolar membrane] | several | - | PSD2 [YGR170W] | -
r_2483No1: PS decarboxylase (1-18:1, 2-16:1), vacuolar membrane (No1) | H+ [vacuolar membrane] + phosphatidyl-L-serine (1-18:1, 2-16:1) [vacuolar membrane] + 0.0052083 prot_P53037 [cytoplasm] → CO2 [vacuolar membrane] + phosphatidylethanolamine (1-18:1, 2-16:1) [vacuolar membrane] | several | - | PSD2 [YGR170W] | -
r_2484No1: PS decarboxylase (1-16:0, 2-18:1), vacuolar membrane (No1) | H+ [vacuolar membrane] + phosphatidyl-L-serine (1-16:0, 2-18:1) [vacuolar membrane] + 0.0052083 prot_P53037 [cytoplasm] → CO2 [vacuolar membrane] + phosphatidylethanolamine (1-16:0, 2-18:1) [vacuolar membrane] | several | - | PSD2 [YGR170W] | -
r_2485No1: PS decarboxylase (1-16:1, 2-18:1), vacuolar membrane (No1) | H+ [vacuolar membrane] + phosphatidyl-L-serine (1-16:1, 2-18:1) [vacuolar membrane] + 0.0052083 prot_P53037 [cytoplasm] → CO2 [vacuolar membrane] + phosphatidylethanolamine (1-16:1, 2-18:1) [vacuolar membrane] | several | - | PSD2 [YGR170W] | -
r_2486No1: PS decarboxylase (1-18:0, 2-18:1), vacuolar membrane (No1) | H+ [vacuolar membrane] + phosphatidyl-L-serine (1-18:0, 2-18:1) [vacuolar membrane] + 0.0052083 prot_P53037 [cytoplasm] → CO2 [vacuolar membrane] + phosphatidylethanolamine (1-18:0, 2-18:1) [vacuolar membrane] | several | - | PSD2 [YGR170W] | -
r_2487No1: PS decarboxylase (1-18:1, 2-18:1), vacuolar membrane (No1) | H+ [vacuolar membrane] + phosphatidyl-L-serine (1-18:1, 2-18:1) [vacuolar membrane] + 0.0052083 prot_P53037 [cytoplasm] → CO2 [vacuolar membrane] + phosphatidylethanolamine (1-18:1, 2-18:1) [vacuolar membrane] | several | - | PSD2 [YGR170W] | -
r_3104No1: PC phospholipase D (1-16:0, 2-16:1), cell envelope (No1) | phosphatidylcholine (1-16:0, 2-16:1) [cell envelope] + H2O [cell envelope] + 0.00029869 prot_P36126 [cytoplasm] → choline [cell envelope] + H+ [cell envelope] + phosphatidate (1-16:0, 2-16:1) [cell envelope] | several | - | SPO14 [YKR031C] | -
r_3105No1: PC phospholipase D (1-16:1, 2-16:1), cell envelope (No1) | H2O [cell envelope] + phosphatidylcholine (1-16:1, 2-16:1) [cell envelope] + 0.00029869 prot_P36126 [cytoplasm] → choline [cell envelope] + H+ [cell envelope] + phosphatidate (1-16:1, 2-16:1) [cell envelope] | several | - | SPO14 [YKR031C] | -
r_3106No1: PC phospholipase D (1-18:0, 2-16:1), cell envelope (No1) | H2O [cell envelope] + phosphatidylcholine (1-18:0, 2-16:1) [cell envelope] + 0.00029869 prot_P36126 [cytoplasm] → choline [cell envelope] + H+ [cell envelope] + phosphatidate (1-18:0, 2-16:1) [cell envelope] | several | - | SPO14 [YKR031C] | -
r_3107No1: PC phospholipase D (1-18:1, 2-16:1), cell envelope (No1) | H2O [cell envelope] + phosphatidylcholine (1-18:1, 2-16:1) [cell envelope] + 0.00029869 prot_P36126 [cytoplasm] → choline [cell envelope] + H+ [cell envelope] + phosphatidate (1-18:1, 2-16:1) [cell envelope] | several | - | SPO14 [YKR031C] | -
r_3108No1: PC phospholipase D (1-16:0, 2-18:1), cell envelope (No1) | H2O [cell envelope] + phosphatidylcholine (1-16:0, 2-18:1) [cell envelope] + 0.00029869 prot_P36126 [cytoplasm] → choline [cell envelope] + H+ [cell envelope] + phosphatidate (1-16:0, 2-18:1) [cell envelope] | several | - | SPO14 [YKR031C] | -
r_3109No1: PC phospholipase D (1-16:1, 2-18:1), cell envelope (No1) | H2O [cell envelope] + phosphatidylcholine (1-16:1, 2-18:1) [cell envelope] + 0.00029869 prot_P36126 [cytoplasm] → choline [cell envelope] + H+ [cell envelope] + phosphatidate (1-16:1, 2-18:1) [cell envelope] | several | - | SPO14 [YKR031C] | -
r_3110No1: PC phospholipase D (1-18:0, 2-18:1), cell envelope (No1) | H2O [cell envelope] + phosphatidylcholine (1-18:0, 2-18:1) [cell envelope] + 0.00029869 prot_P36126 [cytoplasm] → choline [cell envelope] + H+ [cell envelope] + phosphatidate (1-18:0, 2-18:1) [cell envelope] | several | - | SPO14 [YKR031C] | -
r_3111No1: PC phospholipase D (1-18:1, 2-18:1), cell envelope (No1) | H2O [cell envelope] + phosphatidylcholine (1-18:1, 2-18:1) [cell envelope] + 0.00029869 prot_P36126 [cytoplasm] → choline [cell envelope] + H+ [cell envelope] + phosphatidate (1-18:1, 2-18:1) [cell envelope] | several | - | SPO14 [YKR031C] | -
r_3224No1: DGPP phosphatase (1-16:0, 2-16:1), vacuolar membrane (No1) | H2O [vacuolar membrane] + 1,2-diacylglycerol 3-diphosphate (1-16:0, 2-16:1) [vacuolar membrane] + 2.8735e-06 prot_Q05521 [cytoplasm] → phosphatidate (1-16:0, 2-16:1) [vacuolar membrane] + phosphate [vacuolar membrane] + H+ [vacuolar membrane] | several | - | DPP1 [YDR284C] | -
r_2352No1: PA phosphatase (1-16:0, 2-16:1), vacuolar membrane (No1) | phosphatidate (1-16:0, 2-16:1) [vacuolar membrane] + H2O [vacuolar membrane] + 2.8735e-06 prot_Q05521 [cytoplasm] → phosphate [vacuolar membrane] + diglyceride (1-16:0, 2-16:1) [vacuolar membrane] | several | - | DPP1 [YDR284C] | -
r_3225No1: DGPP phosphatase (1-16:1, 2-16:1), vacuolar membrane (No1) | H2O [vacuolar membrane] + 1,2-diacylglycerol 3-diphosphate (1-16:1, 2-16:1) [vacuolar membrane] + 2.8735e-06 prot_Q05521 [cytoplasm] → phosphate [vacuolar membrane] + phosphatidate (1-16:1, 2-16:1) [vacuolar membrane] + H+ [vacuolar membrane] | several | - | DPP1 [YDR284C] | -
r_2354No1: PA phosphatase (1-16:1, 2-16:1), vacuolar membrane (No1) | H2O [vacuolar membrane] + phosphatidate (1-16:1, 2-16:1) [vacuolar membrane] + 2.8735e-06 prot_Q05521 [cytoplasm] → phosphate [vacuolar membrane] + diglyceride (1-16:1, 2-16:1) [vacuolar membrane] | several | - | DPP1 [YDR284C] | -
r_3226No1: DGPP phosphatase (1-18:0, 2-16:1), vacuolar membrane (No1) | H2O [vacuolar membrane] + 1,2-diacylglycerol 3-diphosphate (1-18:0, 2-16:1) [vacuolar membrane] + 2.8735e-06 prot_Q05521 [cytoplasm] → phosphate [vacuolar membrane] + phosphatidate (1-18:0, 2-16:1) [vacuolar membrane] + H+ [vacuolar membrane] | several | - | DPP1 [YDR284C] | -
r_2356No1: PA phosphatase (1-18:0, 2-16:1), vacuolar membrane (No1) | H2O [vacuolar membrane] + phosphatidate (1-18:0, 2-16:1) [vacuolar membrane] + 2.8735e-06 prot_Q05521 [cytoplasm] → phosphate [vacuolar membrane] + diglyceride (1-18:0, 2-16:1) [vacuolar membrane] | several | - | DPP1 [YDR284C] | -
r_3227No1: DGPP phosphatase (1-18:1, 2-16:1), vacuolar membrane (No1) | H2O [vacuolar membrane] + 1,2-diacylglycerol 3-diphosphate (1-18:1, 2-16:1) [vacuolar membrane] + 2.8735e-06 prot_Q05521 [cytoplasm] → phosphate [vacuolar membrane] + phosphatidate (1-18:1, 2-16:1) [vacuolar membrane] + H+ [vacuolar membrane] | several | - | DPP1 [YDR284C] | -
r_2358No1: PA phosphatase (1-18:1, 2-16:1), vacuolar membrane (No1) | H2O [vacuolar membrane] + phosphatidate (1-18:1, 2-16:1) [vacuolar membrane] + 2.8735e-06 prot_Q05521 [cytoplasm] → phosphate [vacuolar membrane] + diglyceride (1-18:1, 2-16:1) [vacuolar membrane] | several | - | DPP1 [YDR284C] | -
r_3228No1: DGPP phosphatase (1-16:0, 2-18:1), vacuolar membrane (No1) | H2O [vacuolar membrane] + 1,2-diacylglycerol 3-diphosphate (1-16:0, 2-18:1) [vacuolar membrane] + 2.8735e-06 prot_Q05521 [cytoplasm] → phosphate [vacuolar membrane] + phosphatidate (1-16:0, 2-18:1) [vacuolar membrane] + H+ [vacuolar membrane] | several | - | DPP1 [YDR284C] | -
r_2353No1: PA phosphatase (1-16:0, 2-18:1), vacuolar membrane (No1) | H2O [vacuolar membrane] + phosphatidate (1-16:0, 2-18:1) [vacuolar membrane] + 2.8735e-06 prot_Q05521 [cytoplasm] → phosphate [vacuolar membrane] + diglyceride (1-16:0, 2-18:1) [vacuolar membrane] | several | - | DPP1 [YDR284C] | -
r_3229No1: DGPP phosphatase (1-16:1, 2-18:1), vacuolar membrane (No1) | H2O [vacuolar membrane] + 1,2-diacylglycerol 3-diphosphate (1-16:1, 2-18:1) [vacuolar membrane] + 2.8735e-06 prot_Q05521 [cytoplasm] → phosphate [vacuolar membrane] + phosphatidate (1-16:1, 2-18:1) [vacuolar membrane] + H+ [vacuolar membrane] | several | - | DPP1 [YDR284C] | -
r_2355No1: PA phosphatase (1-16:1, 2-18:1), vacuolar membrane (No1) | H2O [vacuolar membrane] + phosphatidate (1-16:1, 2-18:1) [vacuolar membrane] + 2.8735e-06 prot_Q05521 [cytoplasm] → phosphate [vacuolar membrane] + diglyceride (1-16:1, 2-18:1) [vacuolar membrane] | several | - | DPP1 [YDR284C] | -
r_3230No1: DGPP phosphatase (1-18:0, 2-18:1), vacuolar membrane (No1) | H2O [vacuolar membrane] + 1,2-diacylglycerol 3-diphosphate (1-18:0, 2-18:1) [vacuolar membrane] + 2.8735e-06 prot_Q05521 [cytoplasm] → phosphate [vacuolar membrane] + phosphatidate (1-18:0, 2-18:1) [vacuolar membrane] + H+ [vacuolar membrane] | several | - | DPP1 [YDR284C] | -
r_2357No1: PA phosphatase (1-18:0, 2-18:1), vacuolar membrane (No1) | H2O [vacuolar membrane] + phosphatidate (1-18:0, 2-18:1) [vacuolar membrane] + 2.8735e-06 prot_Q05521 [cytoplasm] → phosphate [vacuolar membrane] + diglyceride (1-18:0, 2-18:1) [vacuolar membrane] | several | - | DPP1 [YDR284C] | -
r_3231No1: DGPP phosphatase (1-18:1, 2-18:1), vacuolar membrane (No1) | H2O [vacuolar membrane] + 1,2-diacylglycerol 3-diphosphate (1-18:1, 2-18:1) [vacuolar membrane] + 2.8735e-06 prot_Q05521 [cytoplasm] → phosphate [vacuolar membrane] + phosphatidate (1-18:1, 2-18:1) [vacuolar membrane] + H+ [vacuolar membrane] | several | - | DPP1 [YDR284C] | -
r_2359No1: PA phosphatase (1-18:1, 2-18:1), vacuolar membrane (No1) | H2O [vacuolar membrane] + phosphatidate (1-18:1, 2-18:1) [vacuolar membrane] + 2.8735e-06 prot_Q05521 [cytoplasm] → phosphate [vacuolar membrane] + diglyceride (1-18:1, 2-18:1) [vacuolar membrane] | several | - | DPP1 [YDR284C] | -
r_3244No1: lysoPA phosphatase (16:0), vacuolar membrane (No1) | H2O [vacuolar membrane] + 1-acyl-sn-glycerol 3-phosphate (16:0) [vacuolar membrane] + 2.8735e-06 prot_Q05521 [cytoplasm] → phosphate [vacuolar membrane] + 1-monoglyceride (16:0) [vacuolar membrane] | several | - | DPP1 [YDR284C] | -
r_3245No1: lysoPA phosphatase (16:1), vacuolar membrane (No1) | H2O [vacuolar membrane] + 1-acyl-sn-glycerol 3-phosphate (16:1) [vacuolar membrane] + 2.8735e-06 prot_Q05521 [cytoplasm] → phosphate [vacuolar membrane] + 1-monoglyceride (16:1) [vacuolar membrane] | several | - | DPP1 [YDR284C] | -
r_3246No1: lysoPA phosphatase (18:0), vacuolar membrane (No1) | H2O [vacuolar membrane] + 1-acyl-sn-glycerol 3-phosphate (18:0) [vacuolar membrane] + 2.8735e-06 prot_Q05521 [cytoplasm] → phosphate [vacuolar membrane] + 1-monoglyceride (18:0) [vacuolar membrane] | several | - | DPP1 [YDR284C] | -
r_3247No1: lysoPA phosphatase (18:1), vacuolar membrane (No1) | H2O [vacuolar membrane] + 1-acyl-sn-glycerol 3-phosphate (18:1) [vacuolar membrane] + 2.8735e-06 prot_Q05521 [cytoplasm] → phosphate [vacuolar membrane] + 1-monoglyceride (18:1) [vacuolar membrane] | several | - | DPP1 [YDR284C] | -